Nostoc-punctiforme (paromita98/RECONSTRUCTION-OF-GENOME-SCALE-METABOLIC-MODEL): glucosinolate biosynthesis from phenylalanine
Organism: Nostoc punctiforme
7 reactions and 1 gene.

1. L-Cysteine hydrogen-sulfide-lyase (deaminating; pyruvate-forming), EC 4.4.1.1, 4.2.1.15
   H2O + L-Cysteine -> H+ + Pyruvate + NH3 + H2S  (cytosol)
   Genes: NC_010628_1_7942964_7941672

2. L-Cystine L-Cysteine-lyase (deaminating), EC 4.4.1.1, 4.2.1.15
   H2O + L-Cystine <-> Pyruvate + NH3 + Thiocysteine  (cytosol)
   Genes: NC_010628_1_7942964_7941672

3. Cystathionine L-homocysteine-lyase (deaminating), EC 4.4.1.13, 4.4.1.6, 4.4.1.8
   H2O + Cystathionine -> Pyruvate + NH3 + Homocysteine  (cytosol)

4. Selenocystathionine L-homocysteine-lyase (deaminating), EC 4.4.1.13, 4.4.1.6, 4.4.1.8
   H2O + Selenocystathionine -> Pyruvate + NH3 + Selenohomocysteine  (cytosol)

5. S-Alkyl-L-cysteine alkylthiol-lyase (deaminating), EC 4.4.1.13, 4.4.1.6, 4.4.1.8
   H2O + H+ + S-Alkyl-L-cysteine -> Pyruvate + NH3 + Alkyl thiol  (cytosol)

6. RS-CH2-CH(NH3+)COO- thiol-lyase (deaminating), EC 4.4.1.13, 4.4.1.6, 4.4.1.8
   H2O + H+ + S-Aryl-L-cysteine -> Pyruvate + NH3 + RSH  (cytosol)

7. L-cystathionine L-homocysteine-lyase (deaminating; pyruvate-forming), EC 4.4.1.13, 4.4.1.6, 4.4.1.8
   H2O + (2R)-2-azaniumyl-4-{[(2R)-2-azaniumyl-2-carboxylatoethyl]sulfanyl}butanoate -> Pyruvate + NH3 + Homocysteine  (cytosol)